One subsystem of BA (cumbof/muODE), a genome-scale metabolic model of an organism or community that the file does not name: 12 reactions and 2 genes.

reaction | equation | compartment | EC | gene rule | PMID
methionine aminotransferase | L-Tyrosine + 4-methylthio 2-oxobutyrate <=> L-Methionine + p-hydroxyphenylpyruvate | cytosol | 2.6.1.1, 2.6.1.57, 2.6.1.5, 2.6.1.27 | AP009256_1_205 or AP009256_1_254 | -
2-keto-4-methylthiobutyrate transamination | L-Glutamate + 4-methylthio 2-oxobutyrate <=> 2-Oxoglutarate + L-Methionine | cytosol | 2.6.1.1, 2.6.1.57, 2.6.1.27 | AP009256_1_205 or AP009256_1_254 | -
L-Aspartate:2-oxoglutarate aminotransferase | 2-Oxoglutarate + L-Aspartate <=> L-Glutamate + Oxaloacetate | cytosol | 2.6.1.1, 2.6.1.57, 2.6.1.27 | AP009256_1_205 or AP009256_1_254 | -
L-Tryptophan:2-oxoglutarate aminotransferase | 2-Oxoglutarate + L-Tryptophan <=> L-Glutamate + Indolepyruvate | cytosol | 2.6.1.1, 2.6.1.57, 2.6.1.27 | AP009256_1_205 or AP009256_1_254 | -
L-Phenylalanine:2-oxoglutarate aminotransferase | 2-Oxoglutarate + L-Phenylalanine <=> L-Glutamate + Phenylpyruvate | cytosol | 2.6.1.1, 2.6.1.57, 2.6.1.27 | AP009256_1_205 or AP009256_1_254 | -
L-Tyrosine:2-oxoglutarate aminotransferase | 2-Oxoglutarate + L-Tyrosine <=> L-Glutamate + p-hydroxyphenylpyruvate | cytosol | 2.6.1.1, 2.6.1.57, 2.6.1.27 | AP009256_1_205 or AP009256_1_254 | -
L-Cysteine:2-oxoglutarate aminotransferase | 2-Oxoglutarate + L-Cysteine <=> L-Glutamate + Mercaptopyruvate | cytosol | 2.6.1.1, 2.6.1.57, 2.6.1.27 | AP009256_1_205 or AP009256_1_254 | -
L-Cysteate:2-oxoglutarate aminotransferase | 2-Oxoglutarate + L-Cysteate <=> L-Glutamate + 3-Sulfopyruvate | cytosol | 2.6.1.1, 2.6.1.57, 2.6.1.27 | AP009256_1_205 or AP009256_1_254 | -
3-Sulfino-L-alanine:2-oxoglutarate aminotransferase | 2-Oxoglutarate + 3-Sulfinoalanine <=> L-Glutamate + 3-Sulfinopyruvate | cytosol | 2.6.1.1, 2.6.1.57, 2.6.1.27 | AP009256_1_205 or AP009256_1_254 | -
5-Hydroxy-L-tryptophan:2-oxoglutarate aminotransferase | 2-Oxoglutarate + 5-Hydroxy-L-tryptophan <=> L-Glutamate + 5-Hydroxyindolepyruvate | cytosol | 2.6.1.1, 2.6.1.57, 2.6.1.27 | AP009256_1_205 or AP009256_1_254 | -
L-erythro-4-Hydroxyglutamate:2-oxoglutarate aminotransferase | 2-Oxoglutarate + (2S,4R)-2-amino-4-hydroxypentanedioate <=> L-Glutamate + (2R)-2-hydroxy-4-oxopentanedioate | cytosol | 2.6.1.1, 2.6.1.57, 2.6.1.27 | AP009256_1_205 or AP009256_1_254 | -
L-arogenate:2-oxoglutarate aminotransferase | Oxaloacetate + Pretyrosine <=> L-Aspartate + Prephenate | cytosol | 2.6.1.1, 2.6.1.57, 2.6.1.27 | AP009256_1_205 or AP009256_1_254 | -

Genes: AP009256_1_205, AP009256_1_254

Subsystem: L-tyrosine degradation II